2702.328 (emmamglass/bacterialvaginosis_interactions): Thiamine metabolism
Organism: Gardnerella vaginalis
8 reactions and 7 genes.
The model file names no subsystems; reactions are grouped by the subsystem or pathway that their identifiers have in BiGG, VMH, KEGG or MetaCyc, so a group may be only a fragment of its pathway.
Identifiers like gvh:HMPREF9231_0569 are KEGG genes, often of other species, which seem to stand in for this genome's matching genes.

1. Thiamin Hydrolase (rxn32104_c), EC 3.5.99.2
   Toxopyrimidine + 4-Methyl-5--2-hydroxyethyl-thiazole -> H2O + Thiamin  (cytosol)
   Genes: gvh:HMPREF9231_0569

2. Thiamine Pyrophosphokinase (rxn32226_c), EC 2.7.6.2
   ATP + Thiamin <-> AMP + TPP + H+  (cytosol)
   Genes: gvg:HMPREF0421_21167

3. Thiamin Diphosphate Phosphohydrolase (rxn31790_c), EC 3.6.1.15
   TPP + H2O <-> Phosphate + H+ + Thiamine phosphate  (cytosol)
   Genes: psuu:Psuf_007680

4. Rxnqt-4191.D (rxn33098_c), EC 3.1.3.-, 3.1.3.100, 3.1.3.2
   H2O + Thiamine phosphate -> Phosphate + H+ + Thiamin  (cytosol)
   Genes: psuu:Psuf_007680

5. glycine oxidase (rxn07295_c), EC 1.4.3.19
   Glycine -> Iminoglycine + 2 H+  (cytosol)
   Genes: gvg:HMPREF0421_20253

6. Hydroxymethylpyrimidine Kinase (Phosphorylating) (rxn28046_c), EC 2.7.1.49
   ATP + Toxopyrimidine <-> ADP + H+ + 4-Amino-5-phosphomethyl-2-methylpyrimidine  (cytosol)
   Genes: gvg:HMPREF0421_20209

7. Hydroxymethylpyrimidine Phosphokinase (rxn28109_c), EC 2.7.4.7
   4-Amino-5-phosphomethyl-2-methylpyrimidine + ATP <-> 4-Amino-2-methyl-5-diphosphomethylpyrimidine + ADP  (cytosol)
   Genes: gvg:HMPREF0421_20209

8. Hydroxyethylthiazole Kinase (rxn31983_c), EC 2.7.1.50
   ATP + 4-Methyl-5--2-hydroxyethyl-thiazole <-> 4-Methyl-5--2-phosphoethyl-thiazole + ADP + H+  (cytosol)
   Genes: gvh:HMPREF9231_0090 or gvh:HMPREF9231_0999

Genes: psuu:Psuf_007680, gvh:HMPREF9231_0569, gvg:HMPREF0421_20253, gvg:HMPREF0421_20209, gvh:HMPREF9231_0090, gvh:HMPREF9231_0999, gvg:HMPREF0421_21167